One subsystem of 123 (SBRG/bigg_models), a genome-scale metabolic model of an organism or community that the file does not name: 15 reactions and 10 genes.

reaction | equation | compartment | EC | gene rule | PMID
Murein polymerizing transglycosylase | 2 Undecaprenyl-diphospho-N-acetylmuramoyl-(N-acetylglucosamine)-L-ala-D-glu-meso-2,6-diaminopimeloyl-D-ala-D-ala [cytosol] => two linked disacharide pentapeptide murein units (uncrosslinked, middle of chain) [periplasm] + 2 H+ [cytosol] + 2 Undecaprenyl diphosphate [cytosol] | several | - | (EC55989_3801 and EC55989_1182) or (EC55989_0143 and EC55989_1182) or (EC55989_1182 and EC55989_2804) | -
Murein crosslinking transpeptidase 1A:(A2pm->D-ala) (periplasm) | two linked disacharide pentapeptide murein units (uncrosslinked, middle of chain) => two disacharide linked murein units, pentapeptide crosslinked tetrapeptide (A2pm->D-ala) (middle of chain) + D-Alanine | periplasm | - | EC55989_0080 or EC55989_0627 or EC55989_0143 or EC55989_3801 | -
Murein D,D-carboxypeptidase (murein5px4p) (periplasm) | two disacharide linked murein units, pentapeptide crosslinked tetrapeptide (A2pm->D-ala) (middle of chain) + H2O => D-Alanine + two disacharide linked murein units, tetrapeptide corsslinked tetrapeptide (A2pm->D-ala) (middle of chain) | periplasm | 3.4.16.4 | EC55989_0624 or EC55989_3600 or EC55989_0884 or EC55989_2269 | -
Murein L,D-carboxypeptidase (murein5px4p) (periplasm) | H2O + two disacharide linked murein units, pentapeptide crosslinked tetrapeptide (A2pm->D-ala) (middle of chain) => two disacharide linked murein units, tripeptide crosslinked tetrapeptide (A2pm->D-ala) (middle of chain) + D-Alanyl-D-alanine | periplasm | 3.4.17.13 | - | -
Murein crosslinking transpeptidase 1B:(A2pm->A2pm) (periplasm) | two linked disacharide pentapeptide murein units (uncrosslinked, middle of chain) => two disacharide linked murein units, pentapeptide corsslinked tripeptide (A2pm->A2pm) (middle of chain) + D-Alanyl-D-alanine | periplasm | - | EC55989_0143 or EC55989_3801 | -
Murein L,D-carboxypeptidase (murein5px3p) (periplasm) | H2O + two disacharide linked murein units, pentapeptide corsslinked tripeptide (A2pm->A2pm) (middle of chain) => D-Alanyl-D-alanine + two disacharide linked murein units, tripeptide crosslinked tripeptide (A2pm->A2pm) (middle of chain) | periplasm | 3.4.17.13 | - | -
Murein D,D-carboxypeptidase (murein5p5p) (periplasm) | H2O + two linked disacharide pentapeptide murein units (uncrosslinked, middle of chain) => D-Alanine + two linked disacharide pentapeptide and tetrapeptide murein units (uncrosslinked, middle of chain) | periplasm | 3.4.16.4 | EC55989_0624 or EC55989_3600 or EC55989_0884 or EC55989_2269 | -
Murein D,D-carboxypeptidase (murein5p4p) (periplasm) | H2O + two linked disacharide pentapeptide and tetrapeptide murein units (uncrosslinked, middle of chain) => D-Alanine + two linked disacharide tetrapeptide murein units (uncrosslinked, middle of chain) | periplasm | 3.4.16.4 | EC55989_0624 or EC55989_3600 or EC55989_0884 or EC55989_2269 | -
Murein L,D-carboxypeptidase (murein4p4p) (periplasm) | H2O + two linked disacharide tetrapeptide murein units (uncrosslinked, middle of chain) => two linked disacharide tetrapeptide and tripeptide murein units (uncrosslinked, middle of chain) + D-Alanine | periplasm | 3.4.17.13 | - | -
Murein L,D-carboxypeptidase (murein4p3p) (periplasm) | H2O + two linked disacharide tetrapeptide and tripeptide murein units (uncrosslinked, middle of chain) => D-Alanine + two linked disacharide tripeptide murein units (uncrosslinked, middle of chain) | periplasm | 3.4.17.13 | - | -
Murein L,D-carboxypeptidase (murein5p5p) (periplasm) | two linked disacharide pentapeptide murein units (uncrosslinked, middle of chain) + H2O => D-Alanyl-D-alanine + two linked disacharide pentapeptide and tripeptide murein units (uncrosslinked, middle of chain) | periplasm | 3.4.17.13 | - | -
Murein D,D-carboxypeptidase (murein5p3p) (periplasm) | H2O + two linked disacharide pentapeptide and tripeptide murein units (uncrosslinked, middle of chain) => two linked disacharide tetrapeptide and tripeptide murein units (uncrosslinked, middle of chain) + D-Alanine | periplasm | 3.4.16.4 | EC55989_0624 or EC55989_3600 or EC55989_0884 or EC55989_2269 | -
Murein polymerizing transglycosylase 2 (three linked units) | Undecaprenyl-diphospho-N-acetylmuramoyl-(N-acetylglucosamine)-L-ala-D-glu-meso-2,6-diaminopimeloyl-D-ala-D-ala [cytosol] + two linked disacharide pentapeptide murein units (uncrosslinked, middle of chain) [periplasm] => Undecaprenyl diphosphate [cytosol] + three linked disacharide pentapeptide murein units (uncrosslinked, middle of chain) [periplasm] + H+ [cytosol] | several | - | (EC55989_3801 and EC55989_1182) or (EC55989_0143 and EC55989_1182) or (EC55989_1182 and EC55989_2804) | -
Murein crosslinking transpeptidase 1A:(A2pm->D-ala) (periplasm) | three linked disacharide pentapeptide murein units (uncrosslinked, middle of chain) => 2 D-Alanine + three disacharide linked murein units (pentapeptide crosslinked tetrapeptide (A2pm->D-ala) tetrapeptide corsslinked tetrapeptide (A2pm->D-ala)) (middle of chain) | periplasm | - | EC55989_0080 or EC55989_0627 or EC55989_3801 or EC55989_0143 | -
Murein D,D-carboxypeptidase (murein5px4px4p) (periplasm) | H2O + three disacharide linked murein units (pentapeptide crosslinked tetrapeptide (A2pm->D-ala) tetrapeptide corsslinked tetrapeptide (A2pm->D-ala)) (middle of chain) => D-Alanine + three disacharide linked murein units (tetrapeptide crosslinked tetrapeptide (A2pm->D-ala) & tetrapeptide corsslinked tetrapeptide (A2pm->D-ala)) (middle of chain) | periplasm | 3.4.16.4 | EC55989_0624 or EC55989_3600 or EC55989_0884 or EC55989_2269 | -

Subsystem: Murein Biosynthesis